AGORA2 Helicobacter pylori Hp P 13: Vitamin B6 metabolism
Organism: Helicobacter pylori Hp P 13
12 reactions and 13 genes.
Reactions are grouped by the subsystem they have in other AGORA2 strains.

1. Erythrose 4-phosphate dehydrogenase, EC 1.2.1.72
   D-Erythrose 4-phosphate + H2O + NAD+ <-> 4-Phospho-D-erythronate + 2 H+ + NADH  (cytoplasm)
   Genes: 992079.3.1203.peg or 992079.3.1786.peg
   MetaNetX MNXR1822

2. Erythronate 4-phosphate (4per) dehydrogenase, EC 1.1.1.290
   4-Phospho-D-erythronate + NAD+ <-> H+ + NADH + 2-Oxo-3-hydroxy-4-phosphobutanoate  (cytoplasm)
   Genes: 992079.3.195_4.peg or 992079.3.654_4.peg
   MetaNetX MNXR4160

3. O-Phospho-4-hydroxy-L-threonine:2-oxoglutarate aminotransferase, EC 2.6.1.52
   L-glutamate + 2-Oxo-3-hydroxy-4-phosphobutanoate <-> 2-Oxoglutarate + O-Phospho-4-hydroxy-L-threonine  (cytoplasm)
   Genes: 992079.3.999.peg
   MetaNetX MNXR32039

4. 4-Hydroxy-L-threonine synthase, EC 4.2.3.1
   H2O + O-Phospho-4-hydroxy-L-threonine -> 4-Hydroxy-L-threonine + phosphate  (cytoplasm)
   Genes: DV49_RS03950 or WP_001117383.1
   MetaNetX MNXR239

5. NAD-dependent threonine 4-phosphate dehydrogenase, EC 1.1.1.262
   NAD+ + O-Phospho-4-hydroxy-L-threonine <-> 2-Amino-3-oxo-4-phosphonooxybutyrate + H+ + NADH  (cytoplasm)
   Genes: 992079.3.80_6.peg
   MetaNetX MNXR85368

6. 4-hydroxythreonine-4-phosphate dehydrogenase, EC 1.1.1.262
   2-Amino-3-oxo-4-phosphonooxybutyrate + H+ -> 3-Amino-2-oxopropyl phosphate + CO2  (cytoplasm)
   Genes: WP_001075038.1 or DV49_RS03380
   MetaNetX MNXR85587

7. pyridoxine 5-phosphate synthase, EC 2.6.99.2
   3-Amino-2-oxopropyl phosphate + 1-deoxy-D-xylulose 5-phosphate -> 2 H2O + H+ + Pyridoxine 5-phosphate + phosphate  (cytoplasm)
   Genes: 992079.3.79.peg
   MetaNetX MNXR8716

8. 4-(phosphonooxy)threonine:NAD oxidoreductase
   NAD+ + O-Phospho-4-hydroxy-L-threonine <-> 3-Amino-2-oxopropyl phosphate + CO2 + NADH  (cytoplasm)
   Genes: WP_001075038.1 or DV49_RS03380

9. Pyridoxine biosynthesis glutamine amidotransferase, EC 2.4.2.-
   Glyceraldehyde 3-phosphate + L-glutamine + D-ribulose 5-phosphate(2-) -> L-glutamate + 3 H2O + H+ + phosphate + Pyridoxal 5-phosphate  (cytoplasm)
   MetaNetX MNXR79873

10. Pyridoxamine Kinase, EC 2.7.1.35
   ATP + Pyridoxamine -> ADP + H+ + Pyridoxamine 5-phosphate  (cytoplasm)
   Genes: WP_000261700.1 or DV49_RS05405
   Rhea 25107; KEGG R02493; MetaNetX MNXR103357

11. Pyridoxal Kinase, EC 2.7.1.35
   ATP + Pyridoxal -> ADP + H+ + Pyridoxal 5-phosphate  (cytoplasm)
   Genes: DV49_RS05405 or WP_000261700.1
   Rhea 10227; KEGG R00174; MetaNetX MNXR103361

12. Pyridoxine Kinase, EC 2.7.1.35
   ATP + Pyridoxine -> ADP + H+ + Pyridoxine 5-phosphate  (cytoplasm)
   Genes: DV49_RS05405 or WP_000261700.1
   Rhea 25111; KEGG R01909; MetaNetX MNXR103362